A KEGG organism pathway
Organism: Enterococcus faecalis DENG1 (Prokaryotes > Bacteria > Bacilli > Enterococcus)
Genes are placed on KEGG's reference pathway by orthology. The organism may not use every step.

Reactions:
3-Hydroxyanthranilate => Cinnavalininate. 2 3-Hydroxyanthranilate + 4 Oxygen <=> Cinnavalininate + 2 Superoxide + 2 Hydrogen peroxide + 2 H+ (R02670, EC 1.11.1.6). Catalysed by catalase: cat (DENG_01766).
Indole-3-acetaldehyde => Indole-3-acetate. Indole-3-acetaldehyde + NAD+ + H2O <=> Indole-3-acetate + NADH + H+ (R02678, EC 1.2.1.3). Catalysed by aldehyde dehydrogenase (NAD+): DENG_00232.
(Indol-3-yl)acetamide => Indole-3-acetate. (Indol-3-yl)acetamide + H2O <=> Indole-3-acetate + Ammonia (R03096, EC 3.5.1.4). Catalysed by amidase: amiE (DENG_00786), DENG_02869.
2-Oxoadipate => Glutaryl-CoA. 2-Oxoadipate + CoA + NAD+ <=> Glutaryl-CoA + CO2 + NADH + H+ (R01933, EC 1.2.1.-). Catalysed by dihydrolipoyl dehydrogenase: dld (DENG_01516), dld (DENG_01834).
5-Hydroxyindoleacetaldehyde => 5-Hydroxyindoleacetate. 5-Hydroxyindoleacetaldehyde + NAD+ + H2O <=> 5-Hydroxyindoleacetate + H+ + NADH (R04903, EC 1.2.1.3). Catalysed by aldehyde dehydrogenase (NAD+): DENG_00232.

Name of this pathway: Tryptophan metabolism - Enterococcus faecalis DENG1
KEGG pathway efn00380
Class: Metabolism > Amino acid metabolism
